One subsystem of AGORA2 Escherichia coli O104 H4 str Ec11 4984, a genome-scale metabolic model of Escherichia coli O104 H4 str Ec11 4984, version 2.01: 20 reactions and 41 genes.

1. 2-Hydroxy-3-oxoadipate glyoxylate-lyase (carboxylating)
   2-Hydroxy-3-oxoadipate + CO2 <=> 2-Oxoglutarate + glyoxylate + H+  (cytosol)
   Genes: BAE68_RS06065

2. glyoxalate carboligase, EC 4.1.1.47
   2 glyoxylate + H+ => 2-Hydroxy-3-oxopropanoate + CO2  (cytosol)
   Genes: BAE68_RS21060 or WP_001096878.1

3. hydroxypyruvate isomerase, EC 5.3.1.22
   3-hydroxypyruvate <=> 2-Hydroxy-3-oxopropanoate  (cytosol)
   Genes: WP_000943556.1 or BAE68_RS21065 or BAE68_RS08460

4. tartronate semialdehyde reductase irreversible
   2-Hydroxy-3-oxopropanoate + H+ + NADH => D-glycerate + NAD+  (cytosol)
   Genes: (BAE68_RS21070 or BAE68_RS11020 or WP_000765839.1 or WP_001303675.1) or (WP_000765839.1 or BAE68_RS11020 or BAE68_RS21070 or WP_001303675.1)

5. Glycerate Kinase, EC 2.7.1.165, 2.7.1.31
   ATP + D-glycerate => D-Glycerate 2-phosphate + ADP + H+  (cytosol)
   Genes: BAE68_RS02005 or BAE68_RS06955 or WP_000789751.1

6. tartronate semialdehyde reductase, NADP, EC 1.1.1.60
   2-Hydroxy-3-oxopropanoate + H+ + NADPH <=> D-glycerate + NADP+  (cytosol)
   Genes: (BAE68_RS21070 or BAE68_RS11020 or WP_000765839.1 or WP_001303675.1) or (WP_001303675.1 or BAE68_RS11020 or WP_000765839.1 or BAE68_RS21070)

7. Glyoxylate Oxidase
   glyoxylate + H2O + NAD+ => 2 H+ + NADH + oxalate(2-)  (cytosol)
   Genes: WP_000183978.1 or WP_000115944.1 or WP_001075711.1 or WP_000153502.1

8. Glyoxylate synthase, reversible, EC 2.3.3.9
   CoA + H+ + L-malate <=> Acetyl-CoA + glyoxylate + H2O  (cytosol)
   Genes: 1240761.3.2039_45.peg or 1240761.3.3197_44.peg

9. Formate Dehydrogenase, EC 1.2.1.2
   Formate + NAD+ => CO2 + NADH  (cytosol)
   Genes: BAE68_RS01020 or (BAE68_RS01010 or BAE68_RS01005) or BAE68_RS01015 or BAE68_RS01150 or (BAE68_RS15425 or BAE68_RS15420) or BAE68_RS15410 or BAE68_RS15415 or BAE68_RS15430

10. Glycolaldehyde dehydrogenase, EC 1.2.1.21
   glycolaldehyde + H2O + NAD+ <=> glycolate + 2 H+ + NADH  (cytosol)
   Genes: BAE68_RS00710

11. Glycolate oxidase, EC 1.1.3.15
   glycolate + O2 => glyoxylate + Hydrogen peroxide  (cytosol)
   Genes: WP_000026117.1 or (unknown gene and BAE68_RS10245)

12. Glycolate oxidase, EC 1.1.3.15
   glycolate + Ubiquinone-8 => glyoxylate + Ubiquinol-8  (cytosol)
   Genes: BAE68_RS10235 and BAE68_RS10245 and BAE68_RS10240

13. Glycolate oxidase, EC 1.1.3.15
   glycolate + Menaquinone 8 => glyoxylate + Menaquinol 8  (cytosol)
   Genes: BAE68_RS10235 and BAE68_RS10245 and BAE68_RS10240

14. Glycolate oxidase, EC 1.1.3.15
   2-Demethylmenaquinone 8 + glycolate => 2-Demethylmenaquinol 8 + glyoxylate  (cytosol)
   Genes: BAE68_RS10240 and BAE68_RS10235 and BAE68_RS10245

15. lacaldehyde reductase (S-propane-1,2-diol forming), EC 1.1.1.77
   H+ + (S)-lactaldehyde + NADH <=> (S)-propane-1,2-diol + NAD+  (cytosol)
   Genes: (BAE68_RS08795 or WP_000013588.1) or (WP_000013588.1 or BAE68_RS08795)

16. Phosphoglycolate Phosphatase, EC 3.1.3.18
   2-phosphonatoglycolate(3-) + H2O => glycolate + phosphate  (cytosol)
   Genes: WP_000032688.1 or BAE68_RS12230

17. (R,R)-tartrate carboxy-lyase (D-glycerate-forming), irreversible
   H+ + L-tartrate => CO2 + D-glycerate  (cytosol)
   Genes: BAE68_RS03140 and BAE68_RS03140

18. L(+)-tartrate dehydratase, EC 4.2.1.32
   L-tartrate => H2O + Oxaloacetate  (cytosol)
   Genes: BAE68_RS10695 or BAE68_RS10690

19. tartrate dehydrogenase, EC 1.1.1.93
   NAD+ + L-tartrate <=> H+ + NADH + Oxaloglycolate  (cytosol)
   Genes: (BAE68_RS03140 and BAE68_RS03140) or BAE68_RS03140

20. meso-Tartaric acid:NAD+ oxidoreductase, EC 1.1.1.93
   NAD+ + meso-Tartrate <=> H+ + NADH + Oxaloglycolate  (cytosol)
   Genes: (BAE68_RS03140 and BAE68_RS03140) or BAE68_RS03140

Subsystem: Glyoxylate and dicarboxylate metabolism